One subsystem of AGORA2 Helicobacter pylori NQ352, a genome-scale metabolic model of Helicobacter pylori NQ352, version 2.01: 4 reactions and 2 genes.
Reactions are grouped by the subsystem they have in other AGORA2 strains.

1. GTP:alpha-D-glucose-1-phosphate guanylyltransferase
   D-Glucose 1-phosphate + GTP + proton => GDP-glucose + Diphosphate  (cytoplasm)
   Genes: HPNQ352_RS04125

2. Glucose-1-Phosphate Thymidylyltransferase, EC 2.7.7.24
   dTTP + D-Glucose 1-phosphate + proton => dTDP-glucose(2-) + Diphosphate  (cytoplasm)
   MetaNetX MNXR69063

3. DTDPglucose 4, 6-Dehydratase, EC 4.2.1.46
   dTDP-glucose(2-) => dTDP-4-dehydro-6-deoxy-alpha-D-glucose(2-) + Water  (cytoplasm)
   MetaNetX MNXR5009

4. UDP-4-amino-4-deoxy-L-arabinose--oxoglutarate aminotransferase
   L-glutamate + UDP-4-ketopentose <=> 2-Oxoglutarate + UDP-4-amino-4-deoxy-L-arabinose  (cytoplasm)
   Genes: WP_000657214.1

Genes: HPNQ352_RS04125, WP_000657214.1

Subsystem: Nucleotide sugar metabolism